Pentose and glucuronate interconversions in Acinetobacter calcoaceticus PHEA-2
Subsystem of AGORA 1.03 Acinetobacter calcoaceticus PHEA-2, a genome-scale metabolic model of Acinetobacter calcoaceticus PHEA-2. It holds 6 reactions and 8 genes.

1. arabinose-5-phosphate isomerase, EC 5.3.1.13
   D-ribulose 5-phosphate(2-) <=> D-Arabinose 5-phosphate  (cytosol)
   Genes: g.3519.peg.3095

2. D ribose aldose ketose isomerase
   D-ribose <=> D-ribulose  (cytosol)
   Genes: g.3519.peg.1028

3. L-ribulose-5-phosphate 3-epimerase
   L-Ribulose 5-phosphate <=> L-Xylulose 5-phosphate  (cytosol)
   Genes: 871585.3.peg.3548

4. UDPglucoseNAD+ oxidoreductase
   H2O + 2 NAD+ + UDPglucose <=> 3 H+ + 2 NADH + UDP-D-glucuronate  (cytosol)
   Genes: g.3519.peg.2179 or g.3519.peg.2913

5. xylose isomerase, EC 5.3.1.5
   aldehydo-D-xylose <=> D-xylulose  (cytosol)
   Genes: g.3519.peg.2456

6. D-Xylonate hydro-lyase
   D-Xylonate => 2-Dehydro-3-deoxy-D-xylonate + H2O  (cytosol)
   Genes: (g.3519.peg.949 or g.3519.peg.254) or (g.3519.peg.254 or g.3519.peg.949)